SRR9220605.asm1 (Gibbons-Lab/2021_microbiome_course_data): Transport (part 2 of 2)
Organism: an organism or community that the file does not name
224 reactions and 258 genes.
The model file names no subsystems; reactions are grouped by the subsystem or pathway that their identifiers have in BiGG, VMH, KEGG or MetaCyc, so a group may be only a fragment of its pathway.

reaction | equation | compartment | EC | gene rule | PMID
LEUt4rpp: L-leucine transport in via sodium symport | L-Leucine [periplasm] + Sodium [periplasm] <=> L-Leucine [cytosol] + Sodium [cytosol] | several | - | k141_325_80 | -
LEUt2r: L leucine reversible transport via proton symport | H+ [extracellular space] + L-Leucine [extracellular space] => H+ [cytosol] + L-Leucine [cytosol] | several | - | k141_191_65 or k141_325_80 | -
LIPOPBt: Lipoate transport via proton symport | H+ [extracellular space] + Lipoate [extracellular space] => H+ [cytosol] + Lipoate [cytosol] | several | - | k141_237_25 | -
LMN2abc: Laminoribiose transport via ABC-transporter | ATP [cytosol] + H2O [cytosol] + Laminaribiose [extracellular space] => ADP [cytosol] + H+ [cytosol] + Laminaribiose [cytosol] + Phosphate [cytosol] | several | - | (k141_259_107 and k141_259_46) or (k141_205_10 and k141_205_8 and k141_205_9) | -
LYSGLUGLYtr: Tripeptide transport | ATP [cytosol] + H2O [cytosol] + Lysine-glutamine-glycine tripeptide [extracellular space] => ADP [cytosol] + H+ [cytosol] + Lysine-glutamine-glycine tripeptide [cytosol] + Phosphate [cytosol] | several | - | k141_330_36 | -
LYSt3r: L lysine transport out via proton antiport reversible | H+ [extracellular space] + L-Lysine [cytosol] => H+ [cytosol] + L-Lysine [extracellular space] | several | - | k141_216_103 or k141_232_2 or k141_393_42 | -
MALTHPabc | ATP [cytosol] + H2O [cytosol] + Maltoheptaose [extracellular space] => ADP [cytosol] + H+ [cytosol] + Maltoheptaose [cytosol] + Phosphate [cytosol] | several | - | k141_259_117 and k141_259_123 | -
MALTHXabc: Maltohexaose transport via ABC system | ATP [cytosol] + H2O [cytosol] + Maltohexaose [extracellular space] => ADP [cytosol] + H+ [cytosol] + Maltohexaose [cytosol] + Phosphate [cytosol] | several | - | k141_205_10 and k141_205_9 and k141_259_123 | -
MALTTRabc: Maltotriose transport via ABC system | ATP [cytosol] + H2O [cytosol] + Maltotriose [extracellular space] => ADP [cytosol] + H+ [cytosol] + Maltotriose [cytosol] + Phosphate [cytosol] | several | 3.6.3 | (k141_205_10 and k141_205_8) or (k141_205_10 and k141_205_8 and k141_205_9) or (k141_205_10 and k141_205_9 and k141_259_123) | -
MALTabc: Maltose transport via ABC system | ATP [cytosol] + H2O [cytosol] + Maltose [extracellular space] => ADP [cytosol] + H+ [cytosol] + Maltose [cytosol] + Phosphate [cytosol] | several | 3.6.3.19 | k141_205_10 or k141_259_123 or (k141_152_54 and k141_259_117) or (k141_205_10 and k141_205_8) or (k141_205_10 and k141_205_9) or (k141_205_9 and k141_259_117) or (k141_205_9 and k141_93_181) or (k141_259_117 and k141_259_123) or (k141_152_54 and k141_152_55 and k141_152_56) or (k141_205_10 and k141_205_8 and k141_205_9) | -
MALTpts: Maltose transport via PEP:Pyr PTS | Maltose [extracellular space] + Phosphoenolpyruvate [cytosol] => Maltose 6'-phosphate [cytosol] + Pyruvate [cytosol] | several | - | (k141_260_42 and k141_53_32) or (k141_393_215 and k141_53_33) or (k141_324_156 and k141_53_33 and k141_93_120) | -
MALt2r: L malate reversible transport via proton symport | H+ [extracellular space] + L-Malate [extracellular space] => H+ [cytosol] + L-Malate [cytosol] | several | - | k141_216_50 or k141_232_6 or k141_357_13 or k141_53_452 | -
MALt4: Namalate symporter | L-Malate [extracellular space] + Sodium [extracellular space] => L-Malate [cytosol] + Sodium [cytosol] | several | - | k141_216_50 or k141_53_452 | -
MALt5: Na+/malate symporter | L-Malate [extracellular space] + Sodium [extracellular space] => L-Malate [periplasm] + Sodium [periplasm] | several | - | k141_53_452 | -
MANpts: D-mannose transport via PEP:Pyr PTS | D-Mannose [extracellular space] + Phosphoenolpyruvate [cytosol] => D-Mannose 6-phosphate [cytosol] + Pyruvate [cytosol] | several | - | k141_260_38 or (k141_132_400 and k141_132_402) or (k141_132_400 and k141_260_36) or (k141_132_400 and k141_53_33) or (k141_132_401 and k141_53_33) or (k141_132_402 and k141_53_33) or (k141_260_103 and k141_3_46) or (k141_53_33 and k141_53_95) or (k141_132_400 and k141_132_402 and k141_260_36) or (k141_324_156 and k141_53_33 and k141_53_95) | -
MELIBabc: Melibiose transport via ABC system (import) | ATP [cytosol] + H2O [cytosol] + Melibiose [extracellular space] => ADP [cytosol] + H+ [cytosol] + Melibiose [cytosol] + Phosphate [cytosol] | several | - | k141_205_10 and k141_205_8 and k141_205_9 | -
METDabc: D-methionine transport via ABC system | ATP [cytosol] + H2O [cytosol] + D-Methionine [extracellular space] => ADP [cytosol] + H+ [cytosol] + D-Methionine [cytosol] + Phosphate [cytosol] | several | - | (k141_63_2 and k141_63_3) or (k141_393_168 and k141_63_2 and k141_63_3) or (k141_53_145 and k141_53_494 and k141_53_495) or (k141_53_819 and k141_53_820 and k141_53_821) or (k141_53_820 and k141_63_2 and k141_63_4) or (k141_53_821 and k141_63_2 and k141_63_3) or (k141_63_2 and k141_63_3 and k141_63_4) | -
METSOX1abc: L-Methionine S-oxide transport via ABC system | ATP [cytosol] + H2O [cytosol] + L-Methionine Sulfoxide [extracellular space] => ADP [cytosol] + H+ [cytosol] + L-Methionine Sulfoxide [cytosol] + Phosphate [cytosol] | several | - | k141_53_820 and k141_53_821 | -
METSOX2abc: L-Methionine R-oxide transport via ABC system | ATP [cytosol] + H2O [cytosol] + L-methionine-R-sulfoxide [extracellular space] => ADP [cytosol] + H+ [cytosol] + L-methionine-R-sulfoxide [cytosol] + Phosphate [cytosol] | several | - | k141_53_820 and k141_53_821 | -
METSRabc: L methionine R oxide transport via ABC system | ATP [cytosol] + H2O [cytosol] + L methionine R oxide [extracellular space] => ADP [cytosol] + H+ [cytosol] + L methionine R oxide [cytosol] + Phosphate [cytosol] | several | - | (k141_53_145 and k141_53_494 and k141_53_495) or (k141_53_819 and k141_53_820 and k141_53_821) | -
METSabc: L methionine S oxide transport via ABC system | ATP [cytosol] + H2O [cytosol] + L Methionine S oxide [extracellular space] => ADP [cytosol] + H+ [cytosol] + L Methionine S oxide [cytosol] + Phosphate [cytosol] | several | - | (k141_53_145 and k141_53_494 and k141_53_495) or (k141_53_819 and k141_53_820 and k141_53_821) | -
METabc: L-methionine transport via ABC system | ATP [cytosol] + H2O [cytosol] + L-Methionine [extracellular space] => ADP [cytosol] + H+ [cytosol] + L-Methionine [cytosol] + Phosphate [cytosol] | several | - | k141_132_188 or k141_390_25 or k141_53_494 or k141_53_495 or k141_53_820 or k141_63_3 or (k141_53_820 and k141_53_821) or (k141_53_820 and k141_63_4) or (k141_53_821 and k141_63_3) or (k141_63_2 and k141_63_3) or (k141_63_3 and k141_63_4) or (k141_393_168 and k141_63_2 and k141_63_3) or (k141_53_145 and k141_53_494 and k141_53_495) or (k141_53_819 and k141_53_820 and k141_53_821) or (k141_53_820 and k141_53_821 and k141_63_2) or (k141_53_821 and k141_63_2 and k141_63_3) or (k141_63_2 and k141_63_3 and k141_63_4) | -
MNLpts: Mannitol transport via PEP:Pyr PTS | D-Mannitol [extracellular space] + Phosphoenolpyruvate [cytosol] => D-Mannitol 1-phosphate [cytosol] + Pyruvate [cytosol] | several | - | (k141_53_302 and k141_80_24) or (k141_53_33 and k141_80_24) or (k141_53_302 and k141_53_33 and k141_80_24) | -
MSO3abc: Methanesulfonate transport via ABC system | ATP [cytosol] + H2O [cytosol] + Methanesulfonate [extracellular space] => ADP [cytosol] + H+ [cytosol] + Methanesulfonate [cytosol] + Phosphate [cytosol] | several | - | k141_325_49 and k141_388_52 | -
NADHNQR: NADH: quinone oxidoreductas, NQR-type | 4 H+ [cytosol] + Sodium [cytosol] + Nicotinamide adenine dinucleotide - reduced [cytosol] + Ubiquinone-8 [cytosol] => 3 H+ [periplasm] + Sodium [periplasm] + Nicotinamide adenine dinucleotide [cytosol] + Ubiquinol-8 [cytosol] | several | - | k141_325_24 and k141_325_25 and k141_325_26 and k141_325_27 and k141_325_28 and k141_325_29 | -
NAt3_2: Sodium proton antiporter (H:NA is 2) | 2 H+ [extracellular space] + Sodium [cytosol] => 2 H+ [cytosol] + Sodium [extracellular space] | several | - | k141_211_13 or k141_53_179 | -
NO3t2: Nitrate transport in via proton symport | H+ [extracellular space] + Nitrate [extracellular space] => H+ [cytosol] + Nitrate [cytosol] | several | - | k141_259_31 | -
OCDCAt2pp: Octadecanoate transport via proton symport | H+ [periplasm] + Octadecanoate (n-C18:0) [periplasm] => H+ [cytosol] + Octadecanoate (n-C18:0) [cytosol] | several | - | k141_53_115 | -
OCDCEAt2pp: Octadecenoate transport via proton symport | H+ [periplasm] + Octadecenoate (n-C18:1) [periplasm] => H+ [cytosol] + Octadecenoate (n-C18:1) [cytosol] | several | - | k141_53_115 | -
OXAt_1 | Oxalate [extracellular space] <=> Oxalate [cytosol] | several | - | - | -
PHEt2r: L phenylalanine reversible transport via proton symport | H+ [extracellular space] + L-Phenylalanine [extracellular space] => H+ [cytosol] + L-Phenylalanine [cytosol] | several | - | k141_232_71 or k141_63_87 | -
PIabc: Phosphate transport via ABC system | ATP [cytosol] + H2O [cytosol] + Phosphate [extracellular space] => ADP [cytosol] + H+ [cytosol] + 2 Phosphate [cytosol] | several | 3.6.3.27 | k141_155_20 or k141_393_244 or k141_393_245 or k141_393_246 or (k141_393_244 and k141_393_245) or (k141_393_244 and k141_393_246) or (k141_393_244 and k141_393_245 and k141_393_246) | -
PPIabc: Diphosphate transport in via ABC system | ATP [cytosol] + H2O [cytosol] + Diphosphate [extracellular space] => ADP [cytosol] + H+ [cytosol] + Phosphate [cytosol] + Diphosphate [cytosol] | several | - | k141_393_244 | -
PPItex: Diphosphate transporter, | H+ [extracellular space] + Diphosphate [extracellular space] => H+ [cytosol] + Diphosphate [cytosol] | several | - | k141_155_20 | -
PROHISGLUtr: Tripeptide Opp3 transport | ATP [cytosol] + H2O [cytosol] + Proline-histidine-glutamine tripeptide [extracellular space] => ADP [cytosol] + H+ [cytosol] + Phosphate [cytosol] + Proline-histidine-glutamine tripeptide [cytosol] | several | - | k141_259_46 and k141_259_47 and k141_259_49 and k141_371_54 and k141_53_290 | -
PROabc: L-proline transport via ABC system | ATP [cytosol] + H2O [cytosol] + L-Proline [extracellular space] => ADP [cytosol] + H+ [cytosol] + Phosphate [cytosol] + L-Proline [cytosol] | several | - | k141_132_188 or k141_390_25 or k141_53_447 or k141_53_494 or k141_53_495 or (k141_303_116 and k141_303_117) or (k141_303_118 and k141_324_140) or (k141_93_34 and k141_93_35) or (k141_303_116 and k141_303_119 and k141_53_334) | -
PTRCabc: Putrescine transport via ABC system | ATP [cytosol] + H2O [cytosol] + Putrescine [extracellular space] => ADP [cytosol] + H+ [cytosol] + Phosphate [cytosol] + Putrescine [cytosol] | several | 3.6.3.31 | k141_153_18 or k141_53_621 or (k141_53_618 and k141_53_619 and k141_53_621) or (k141_53_619 and k141_53_620 and k141_53_621) or (k141_153_18 and k141_153_19 and k141_153_20 and k141_53_618) or (k141_153_19 and k141_53_618 and k141_53_619 and k141_53_621) | -
AGMPTRCtpp: Agmatine/putrescine antiporter (periplasm) | Agmatine [periplasm] + Putrescine [cytosol] <=> Agmatine [cytosol] + Putrescine [periplasm] | several | - | k141_324_175 | -
RMNabc: L-rhamnose transport (ATP-dependent) | ATP [cytosol] + H2O [cytosol] + L-Rhamnose [extracellular space] => ADP [cytosol] + H+ [cytosol] + Phosphate [cytosol] + L-Rhamnose [cytosol] | several | - | k141_259_48 and k141_325_12 and k141_371_55 and k141_393_3 | -
SALCpts: Salicin transport via PEP:Pyr PTS | Phosphoenolpyruvate [cytosol] + Salicin [extracellular space] => Pyruvate [cytosol] + Salicin 6-phosphate [cytosol] | several | - | k141_53_33 or (k141_132_111 and k141_53_33) | -
SERGLUGLNtr: Tripeptide transport | ATP [cytosol] + H2O [cytosol] + Serine-glutamine-glycine tripeptide [extracellular space] => ADP [cytosol] + H+ [cytosol] + Phosphate [cytosol] + Serine-glutamine-glycine tripeptide [cytosol] | several | - | k141_330_36 or (k141_259_46 and k141_259_47 and k141_259_49 and k141_371_54 and k141_53_290) | -
SERabcpp: L-serine transport via ABC system (periplasm) | ATP [cytosol] + H2O [cytosol] + L-Serine [periplasm] => ADP [cytosol] + H+ [cytosol] + Phosphate [cytosol] + L-Serine [cytosol] | several | - | k141_152_50 and k141_152_51 and k141_152_52 and k141_53_508 | -
SERt2r: L serine reversible transport via proton symport | H+ [extracellular space] + L-Serine [extracellular space] => H+ [cytosol] + L-Serine [cytosol] | several | - | k141_232_71 or k141_393_60 or k141_53_308 or k141_93_139 | -
SKMt2 | H+ [extracellular space] + Shikimate [extracellular space] => H+ [cytosol] + Shikimate [cytosol] | several | - | k141_155_4 | -
SMIA2abc: Siderophore Mediated Iron Acquisition: Staphyloferrin B transport via ABC | ATP [cytosol] + H2O [cytosol] + Iron bound extracellular staphyloferrin A [extracellular space] => ADP [cytosol] + Fe2+ [cytosol] + H+ [cytosol] + Phosphate [cytosol] + Staphyloferrin A [cytosol] | several | - | k141_388_21 and k141_390_94 and k141_63_46 | -
SMIA1Eabc: Siderophore Mediated Iron Acquisition: Staphyloferrin A export | ATP [cytosol] + H2O [cytosol] + Staphyloferrin A [cytosol] => ADP [cytosol] + H+ [cytosol] + Phosphate [cytosol] + Staphyloferrin A [extracellular space] | several | - | k141_342_4 and k141_390_92 and k141_390_94 | -
SO4t2: Sulfate transport in via proton symport | H+ [extracellular space] + Sulfate [extracellular space] => H+ [cytosol] + Sulfate [cytosol] | several | - | k141_259_6 or k141_30_58 | -
SPMDabc: Spermidine transport via ABC system | ATP [cytosol] + H2O [cytosol] + Spermidine [extracellular space] => ADP [cytosol] + H+ [cytosol] + Phosphate [cytosol] + Spermidine [cytosol] | several | 3.6.3.31 | k141_53_619 or k141_53_621 or (k141_53_618 and k141_53_619 and k141_53_621) or (k141_53_619 and k141_53_620 and k141_53_621) or (k141_153_18 and k141_153_19 and k141_153_20 and k141_53_618) or (k141_153_19 and k141_53_618 and k141_53_619 and k141_53_621) | -
SUCRabcpp_syn: Sucrose ABC transporter (periplasm) | ATP [cytosol] + H2O [cytosol] + Sucrose [periplasm] => ADP [cytosol] + H+ [cytosol] + Phosphate [cytosol] + Sucrose [cytosol] | several | - | k141_259_123 and k141_93_180 and k141_93_181 | -
SUCpts: Sucrose transport via PEP:Pyr PTS | Phosphoenolpyruvate [cytosol] + Sucrose [extracellular space] => Pyruvate [cytosol] + Sucrose 6-phosphate [cytosol] | several | - | k141_141_3 or k141_53_33 or (k141_132_111 and k141_53_33) or (k141_330_82 and k141_53_33) | -
SULAabc: Sulfoacetate transport via ABC system | ATP [cytosol] + H2O [cytosol] + Sulfoacetate [extracellular space] => ADP [cytosol] + H+ [cytosol] + Phosphate [cytosol] + Sulfoacetate [cytosol] | several | - | k141_325_49 and k141_388_52 | -
SULabc: Sulfate transport via ABC system | ATP [cytosol] + H2O [cytosol] + Sulfate [extracellular space] => ADP [cytosol] + H+ [cytosol] + Phosphate [cytosol] + Sulfate [cytosol] | several | 3.6.3.25 | k141_30_58 or k141_3_18 or k141_53_29 or k141_63_134 or (k141_3_18 and k141_3_19) or (k141_3_19 and k141_63_134) or (k141_191_39 and k141_53_27 and k141_53_28 and k141_53_29) | -
St: Sulfur diffusion | Sulfur [extracellular space] <=> Sulfur [cytosol] | several | - | none (spontaneous) | -
TARTRt7: Tartrate/succinate antiporter | Succinate [cytosol] + L-tartrate [extracellular space] <=> Succinate [extracellular space] + L-tartrate [cytosol] | several | - | k141_152_6 | -
TAURabc: Taurine transport via ABC system | ATP [cytosol] + H2O [cytosol] + Taurine [extracellular space] => ADP [cytosol] + H+ [cytosol] + Phosphate [cytosol] + Taurine [cytosol] | several | 3.6.3.36 | k141_325_48 or k141_325_49 or k141_325_50 or (k141_325_49 and k141_388_52) or (k141_388_50 and k141_388_52 and k141_388_53) | -
THMDt2: Thymidine transport in via proton symport | H+ [extracellular space] + Thymidine [extracellular space] => H+ [cytosol] + Thymidine [cytosol] | several | - | k141_53_47 or k141_53_523 | -
THMabc: Thiamine transport via ABC system | ATP [cytosol] + H2O [cytosol] + Thiamin [extracellular space] => ADP [cytosol] + H+ [cytosol] + Phosphate [cytosol] + Thiamin [cytosol] | several | - | k141_371_42 | -
THRt2r: L threonine reversible transport via proton symport | H+ [extracellular space] + L-Threonine [extracellular space] => H+ [cytosol] + L-Threonine [cytosol] | several | - | k141_232_71 | -
TREabc: Trehalose  transport via ABC system | ATP [cytosol] + H2O [cytosol] + Trehalose [extracellular space] => ADP [cytosol] + H+ [cytosol] + Phosphate [cytosol] + Trehalose [cytosol] | several | - | (k141_205_10 and k141_205_8) or (k141_259_117 and k141_259_123) | -
TREpts: Trehalose transport via PEP:Pyr PTS | Phosphoenolpyruvate [cytosol] + Trehalose [extracellular space] => Pyruvate [cytosol] + Alpha,alpha'-Trehalose 6-phosphate [cytosol] | several | 2.7.1.69 | (k141_132_111 and k141_53_33) or (k141_141_3 and k141_53_33) or (k141_260_42 and k141_390_10) | -
TRPt2r: L tryptophan reversible transport via proton symport | H+ [extracellular space] + L-Tryptophan [extracellular space] => H+ [cytosol] + L-Tryptophan [cytosol] | several | - | k141_232_71 or k141_63_87 | -
TSULabc: Thiosulfate transport via ABC system | ATP [cytosol] + H2O [cytosol] + Thiosulfate [extracellular space] => ADP [cytosol] + H+ [cytosol] + Phosphate [cytosol] + Thiosulfate [cytosol] | several | 3.6.3.25 | k141_3_18 or k141_63_134 or (k141_3_18 and k141_3_19) or (k141_3_19 and k141_63_134) or (k141_191_39 and k141_53_27 and k141_53_28 and k141_53_29) | -
TTDCAt2pp: Tetradecanoate transport via proton symport | H+ [periplasm] + Tetradecanoate (n-C14:0) [periplasm] => H+ [cytosol] + Tetradecanoate (n-C14:0) [cytosol] | several | - | k141_53_114 | -
TTRCYCtm: Tetracyline/H+ Antiport | H+ [extracellular space] + Tetracycline [cytosol] => H+ [cytosol] + Tetracycline [extracellular space] | several | - | k141_53_550 | -
TYRt2r: L tyrosine reversible transport via proton symport | H+ [extracellular space] + L-Tyrosine [extracellular space] => H+ [cytosol] + L-Tyrosine [cytosol] | several | - | k141_232_71 or k141_63_87 | -
URATEt_1: Urate permease | H+ [extracellular space] + Urate [extracellular space] => H+ [cytosol] + Urate [cytosol] | several | - | k141_393_122 | -
URAt2: Uracil transport in via proton symport | H+ [extracellular space] + Uracil [extracellular space] => H+ [cytosol] + Uracil [cytosol] | several | - | k141_330_9 or k141_388_9 or k141_393_122 | -
VALabc: L-valine transport via ABC system | ATP [cytosol] + H2O [cytosol] + L-Valine [extracellular space] => ADP [cytosol] + H+ [cytosol] + Phosphate [cytosol] + L-Valine [cytosol] | several | - | k141_132_188 or k141_390_25 or k141_53_494 or k141_53_495 or (k141_152_49 and k141_152_50 and k141_152_51 and k141_152_52) | -
VALt2r: L valine reversible transport via proton symport | H+ [extracellular space] + L-Valine [extracellular space] => H+ [cytosol] + L-Valine [cytosol] | several | - | k141_191_65 or k141_325_80 | -
XANt2: Xanthine transport in via proton symport | H+ [extracellular space] + Xanthine [extracellular space] => H+ [cytosol] + Xanthine [cytosol] | several | - | k141_330_9 or k141_388_9 or k141_393_122 | -
XYL3abc: Xylotriose ABC transport | ATP [cytosol] + H2O [cytosol] + Xylotriose [extracellular space] => ADP [cytosol] + H+ [cytosol] + Phosphate [cytosol] + Xylotriose [cytosol] | several | - | k141_259_107 and k141_325_14 | -
XYLANabc: Oligo-xylan ABC transport | ATP [cytosol] + H2O [cytosol] + Xylan (4 backbone units, 1 glcur side chain) [extracellular space] => ADP [cytosol] + H+ [cytosol] + Phosphate [cytosol] + Xylan (4 backbone units, 1 glcur side chain) [cytosol] | several | - | (k141_259_107 and k141_325_14) or (k141_259_48 and k141_325_12 and k141_393_3 and k141_393_7 and k141_53_291) | -
XYLBabc: Xylobiose ABC transport | ATP [cytosol] + H2O [cytosol] + Xylobiose [extracellular space] => ADP [cytosol] + H+ [cytosol] + Phosphate [cytosol] + Xylobiose [cytosol] | several | - | k141_259_107 and k141_325_14 | -
XYLabc: D-xylose transport via ABC system | ATP [cytosol] + H2O [cytosol] + D-Xylose [extracellular space] => ADP [cytosol] + H+ [cytosol] + Phosphate [cytosol] + D-Xylose [cytosol] | several | - | (k141_259_107 and k141_325_14) or (k141_324_31 and k141_324_32 and k141_393_268) or (k141_259_48 and k141_325_12 and k141_393_3 and k141_393_7 and k141_53_291) | -
XYLt2: D-xylose transport in via proton symport | H+ [extracellular space] + D-Xylose [extracellular space] => H+ [cytosol] + D-Xylose [cytosol] | several | - | k141_216_78 or k141_93_180 or k141_93_184 | -
r0963: Facilitated diffusion | Folate [extracellular space] => Folate [cytosol] | several | - | - | -
ACTNabc: Acetoin transport via ABC system | R Acetoin [extracellular space] + ATP [cytosol] + H2O [cytosol] => R Acetoin [cytosol] + ADP [cytosol] + H+ [cytosol] + Phosphate [cytosol] | several | - | k141_153_62 or k141_324_145 | -
ACTNabc1: Acetoin efflux  via ABC system | R Acetoin [cytosol] + ATP [cytosol] + H2O [cytosol] => R Acetoin [extracellular space] + ADP [cytosol] + H+ [cytosol] + Phosphate [cytosol] | several | - | k141_153_62 | -
ARGORNt3: Arginineornithine antiporter | L-Arginine [extracellular space] + L Ornithine [cytosol] <=> L-Arginine [cytosol] + L Ornithine [extracellular space] | several | - | k141_303_78 | -
ORNt2: Ornithine transport in via proton symport | H+ [extracellular space] + L Ornithine [extracellular space] => H+ [cytosol] + L Ornithine [cytosol] | several | - | k141_303_78 | -
CD2t4: Cadminum transport out via antiport | Cadmium [cytosol] + H+ [extracellular space] + Potassium [extracellular space] => Cadmium [extracellular space] + H+ [cytosol] + Potassium [cytosol] | several | - | k141_3_31 | -
Kt1: Potassium transport via uniport (facilitated diffusion) | Potassium [extracellular space] <=> Potassium [cytosol] | several | - | k141_165_12 or k141_259_51 | -
NAKtr | Potassium [cytosol] + Sodium [extracellular space] => Potassium [extracellular space] + Sodium [cytosol] | several | - | k141_324_95 | -
Kabc: Potassium ABC transporter | ATP [cytosol] + H2O [cytosol] + Potassium [extracellular space] => ADP [cytosol] + H+ [cytosol] + Potassium [cytosol] + Phosphate [cytosol] | several | 3.6.3.10, 3.6.3.12 | k141_3_65 or k141_3_66 or (k141_3_64 and k141_3_65 and k141_3_66) | -
NH4t4: Ammonium transport out via K+ antiport | Potassium [cytosol] + Ammonium [extracellular space] => Potassium [extracellular space] + Ammonium [cytosol] | several | - | k141_324_61 | -
ZN2t4: Zinc transport out via antiport | H+ [extracellular space] + Potassium [extracellular space] + Zinc [cytosol] => H+ [cytosol] + Potassium [cytosol] + Zinc [extracellular space] | several | - | k141_3_31 | -
ZNabc: Zinc transport via ABC system | ATP [cytosol] + H2O [cytosol] + Zinc [extracellular space] => ADP [cytosol] + H+ [cytosol] + Phosphate [cytosol] + Zinc [cytosol] | several | 3.6.3.5 | k141_152_36 or (k141_132_186 and k141_132_283) or (k141_132_282 and k141_324_244) or (k141_132_283 and k141_93_52) or (k141_324_244 and k141_93_52) or (k141_393_7 and k141_53_290) or (k141_132_283 and k141_132_284 and k141_324_246) | -
CHLabc: Choline transport via ABC system | ATP [cytosol] + Choline [extracellular space] + H2O [cytosol] => ADP [cytosol] + Choline [cytosol] + H+ [cytosol] + Phosphate [cytosol] | several | - | (k141_303_116 and k141_303_117) or (k141_303_116 and k141_303_117 and k141_303_118) or (k141_303_116 and k141_303_117 and k141_53_333) or (k141_303_116 and k141_303_119 and k141_53_334) or (k141_303_116 and k141_303_117 and k141_303_118 and k141_303_119) | -
CHLabc_rev: T00114b | ATP [cytosol] + Choline [cytosol] + H2O [cytosol] => ADP [cytosol] + Choline [extracellular space] + H+ [cytosol] + Phosphate [cytosol] | several | - | k141_303_116 and k141_303_119 and k141_53_334 | -
COBALTt5: Cobalt (Co+2) transport via diffusion (extracellular to cytoplasm) | Co2+ [cytosol] <=> Co2+ [extracellular space] | several | - | k141_191_41 or k141_390_160 or k141_393_48 or k141_3_31 | -
COabc: Cobalt transport via ABC system | ATP [cytosol] + Co2+ [extracellular space] + H2O [cytosol] => ADP [cytosol] + Co2+ [cytosol] + H+ [cytosol] + Phosphate [cytosol] | several | - | k141_371_42 or k141_53_216 or k141_53_810 or (k141_393_7 and k141_53_290) | -
Cuabc: Copper transport via ABC system | ATP [cytosol] + Copper [extracellular space] + H2O [cytosol] => ADP [cytosol] + Copper [cytosol] + H+ [cytosol] + Phosphate [cytosol] | several | 3.6.3.4 | k141_324_100 | -
Cut1: Copper export via ATPase | ATP [cytosol] + Copper [cytosol] + H2O [cytosol] => ADP [cytosol] + Copper [extracellular space] + H+ [cytosol] + Phosphate [cytosol] | several | 3.6.3.4 | k141_324_100 or (k141_177_1 and k141_324_100) | -
LACLt2 | L-Lactate [extracellular space] <=> L-Lactate [cytosol] | several | - | k141_80_15 | -
L_LACt3: L LACt3 | H+ [extracellular space] + L-Lactate [cytosol] => H+ [cytosol] + L-Lactate [extracellular space] | several | - | k141_132_179 | -
MG2abc: Magnesium transport via ABC system | ATP [cytosol] + H2O [cytosol] + Magnesium [extracellular space] => ADP [cytosol] + H+ [cytosol] + Magnesium [cytosol] + Phosphate [cytosol] | several | 3.6.3.2 | k141_141_7 | -
MGt5: Magnesium transport in/out via permease (no H+) | Magnesium [cytosol] <=> Magnesium [extracellular space] | several | - | k141_191_41 or k141_388_16 or k141_390_160 or k141_393_48 or k141_3_31 or k141_53_217 | -
MNabc: Manganese transport via ABC system | ATP [cytosol] + H2O [cytosol] + Manganese [extracellular space] => ADP [cytosol] + H+ [cytosol] + Manganese [cytosol] + Phosphate [cytosol] | several | 3.6.3.35 | k141_254_10 or (k141_324_244 and k141_324_245) or (k141_324_244 and k141_93_52) or (k141_324_243 and k141_324_245 and k141_93_53) or (k141_324_243 and k141_324_246 and k141_93_53) | -
MNabc_rev: T0034b | ATP [cytosol] + H2O [cytosol] + Manganese [cytosol] => ADP [cytosol] + H+ [cytosol] + Manganese [extracellular space] + Phosphate [cytosol] | several | 3.6.3.35 | k141_132_282 and k141_93_51 | -
MNt2: Manganese transport in via proton symport | H+ [extracellular space] + Manganese [extracellular space] => H+ [cytosol] + Manganese [cytosol] | several | - | k141_53_48 | -
Mn2t | 2 H+ [extracellular space] + Manganese [cytosol] => 2 H+ [cytosol] + Manganese [extracellular space] | several | - | k141_53_48 | -
MOBDabc: Molybdate transport via ABC system | ATP [cytosol] + H2O [cytosol] + Molybdate [extracellular space] => ADP [cytosol] + H+ [cytosol] + Molybdate [cytosol] + Phosphate [cytosol] | several | 3.6.3.29 | k141_3_18 or k141_3_19 or k141_63_134 or (k141_3_18 and k141_3_19) or (k141_3_18 and k141_53_28) or (k141_3_19 and k141_3_20) or (k141_3_19 and k141_63_134) or (k141_191_39 and k141_3_19 and k141_53_774) or (k141_3_18 and k141_3_19 and k141_3_20) | -
MOBDabc_rev: T06232b | ATP [cytosol] + H2O [cytosol] + Molybdate [cytosol] => ADP [cytosol] + H+ [cytosol] + Molybdate [extracellular space] + Phosphate [cytosol] | several | 3.6.3.29 | k141_191_39 and k141_3_19 and k141_53_774 | -
NIabc: Nickel transport via ABC system | ATP [cytosol] + H2O [cytosol] + Nickel [extracellular space] => ADP [cytosol] + H+ [cytosol] + Nickel [cytosol] + Phosphate [cytosol] | several | 3.6.3.24 | (k141_393_7 and k141_53_290) or (k141_63_2 and k141_93_66) or (k141_259_106 and k141_259_108 and k141_53_291) or (k141_259_108 and k141_325_16 and k141_371_56) | -
NIt5: Nickel transport in/out via permease(noH+) | Nickel [cytosol] <=> Nickel [extracellular space] | several | - | k141_393_48 or k141_93_66 | -
NO2t2r: Nitrite transport in via proton symport, reversible | H+ [extracellular space] + Nitrite [extracellular space] => H+ [cytosol] + Nitrite [cytosol] | several | - | k141_259_31 or k141_388_81 | -
NO2t3: Nitrite transport out via proton antiport | H+ [extracellular space] + Nitrite [cytosol] => H+ [cytosol] + Nitrite [extracellular space] | several | - | k141_388_81 | -
RIBabc: D-ribose transport via ABC system | ATP [cytosol] + H2O [cytosol] + D-Ribose [extracellular space] => ADP [cytosol] + H+ [cytosol] + Phosphate [cytosol] + D-Ribose [cytosol] | several | 3.6.3.17 | (k141_152_54 and k141_259_117) or (k141_259_117 and k141_259_123) or (k141_324_33 and k141_393_269) or (k141_393_269 and k141_80_40) or (k141_152_54 and k141_152_55 and k141_152_56) or (k141_324_33 and k141_393_269 and k141_393_270) or (k141_393_268 and k141_393_269 and k141_393_270) or (k141_324_33 and k141_393_267 and k141_393_269 and k141_393_270) | -
RIBabc1: D ribose transport out via ABC system | ATP [cytosol] + H2O [cytosol] + D-Ribose [cytosol] => ADP [cytosol] + H+ [cytosol] + Phosphate [cytosol] + D-Ribose [extracellular space] | several | - | k141_324_33 and k141_393_267 and k141_393_269 and k141_393_270 | -